A KEGG organism pathway
Organism: Streptococcus suis GZ1 (serotype 2) (Prokaryotes > Bacteria > Bacilli > Streptococcus)
Derived from the reference map by orthology, which does not show that the pathway is active here.

## Reaction sequence 1
1. ADP => dADP. dADP + Thioredoxin disulfide + H2O <=> Thioredoxin + ADP (R02017, EC 1.17.4.1). Catalysed by ribonucleoside-diphosphate reductase alpha chain: SSGZ1_1062; ribonucleoside-diphosphate reductase beta chain: SSGZ1_1064.
2. dADP <=> dATP. ATP + dADP <=> ADP + dATP (R01137, EC 2.7.4.6). Catalysed by nucleoside-diphosphate kinase: SSGZ1_0820.
3. New starting compound: GDP => dGDP. dGDP + Thioredoxin disulfide + H2O <=> GDP + Thioredoxin (R02019, EC 1.17.4.1). Catalysed by ribonucleoside-diphosphate reductase alpha chain: SSGZ1_1062; ribonucleoside-diphosphate reductase beta chain: SSGZ1_1064.
4. dGDP <=> dGTP. ATP + dGDP <=> ADP + dGTP (R01857, EC 2.7.4.6). Catalysed by nucleoside-diphosphate kinase: SSGZ1_0820.
5. New starting compound: CDP => dCDP. dCDP + Thioredoxin disulfide + H2O <=> Thioredoxin + CDP (R02024, EC 1.17.4.1). Catalysed by ribonucleoside-diphosphate reductase alpha chain: SSGZ1_1062; ribonucleoside-diphosphate reductase beta chain: SSGZ1_1064.
6. dCDP <=> dCTP. ATP + dCDP <=> ADP + dCTP (R02326, EC 2.7.4.6). Catalysed by nucleoside-diphosphate kinase: SSGZ1_0820.
7. New starting compound: UDP <=> dUDP. dUDP + Thioredoxin disulfide + H2O <=> Thioredoxin + UDP (R02018, EC 1.17.4.1). Catalysed by ribonucleoside-diphosphate reductase alpha chain: SSGZ1_1062; ribonucleoside-diphosphate reductase beta chain: SSGZ1_1064.
8. dUDP <=> dUTP. ATP + dUDP <=> ADP + dUTP (R02331, EC 2.7.4.6). Catalysed by nucleoside-diphosphate kinase: SSGZ1_0820.

## Reaction sequence 2
1. UDP <=> dUDP. Reaction R02018 (SSGZ1_1062, SSGZ1_1064), as in step 7 of reaction sequence 1.
2. dUDP <=> dUTP. Reaction R02331 (SSGZ1_0820), as in step 8 of reaction sequence 1.
3. dUTP => dUMP. dUTP + H2O <=> dUMP + Diphosphate (R02100, EC 3.6.1.23). Catalysed by dUTP diphosphatase: SSGZ1_1847.
4. dUMP => dTMP. dUMP + 5,10-Methylenetetrahydrofolate <=> Dihydrofolate + dTMP (R02101, EC 2.1.1.45). Catalysed by thymidylate synthase: SSGZ1_0815.
5. dTMP => dTDP. ATP + dTMP <=> ADP + dTDP (R02094, EC 2.7.4.9). Catalysed by dTMP kinase: SSGZ1_0651.
6. dTDP <=> dTTP. ATP + dTDP <=> ADP + dTTP (R02093, EC 2.7.4.6). Catalysed by nucleoside-diphosphate kinase: SSGZ1_0820.

## Reaction sequence 3
1. IMP => Xanthosine 5'-phosphate. IMP + NAD+ + H2O <=> Xanthosine 5'-phosphate + NADH + H+ (R01130, EC 1.1.1.205). Catalysed by IMP dehydrogenase: SSGZ1_1978.
2. Xanthosine 5'-phosphate => GMP. ATP + Xanthosine 5'-phosphate + Ammonia <=> AMP + Diphosphate + GMP (R01230, EC 6.3.5.2). Catalysed by GMP synthase (glutamine-hydrolysing): SSGZ1_0841. Alternatively: ATP + Xanthosine 5'-phosphate + L-Glutamine + H2O <=> AMP + Diphosphate + GMP + L-Glutamate (R01231, EC 6.3.5.2). Catalysed by GMP synthase (glutamine-hydrolysing): SSGZ1_0841.
3. GMP <=> GDP. ATP + GMP <=> ADP + GDP (R00332, EC 2.7.4.8). Catalysed by guanylate kinase: SSGZ1_0375.
4. GDP <=> GTP. ATP + GDP <=> ADP + GTP (R00330, EC 2.7.4.6). Catalysed by nucleoside-diphosphate kinase: SSGZ1_0820.

## Reaction sequence 4
1. UMP <=> UDP. ATP + UMP <=> ADP + UDP (R00158, EC 2.7.4.22). Catalysed by uridylate kinase: SSGZ1_1177.
2. UDP <=> UTP. ATP + UDP <=> ADP + UTP (R00156, EC 2.7.4.6). Catalysed by nucleoside-diphosphate kinase: SSGZ1_0820.
3. UTP => CTP. ATP + UTP + Ammonia <=> ADP + Orthophosphate + CTP (R00571, EC 6.3.4.2). Catalysed by CTP synthase: SSGZ1_0308. Alternatively: ATP + UTP + L-Glutamine + H2O <=> ADP + Orthophosphate + CTP + L-Glutamate (R00573, EC 6.3.4.2). Catalysed by CTP synthase: SSGZ1_0308.
4. CTP <=> CDP. ATP + CDP <=> ADP + CTP (R00570, EC 2.7.4.6). Catalysed by nucleoside-diphosphate kinase: SSGZ1_0820.

## Reaction sequence 5
1. IMP => N6-(1,2-Dicarboxyethyl)-AMP. GTP + IMP + L-Aspartate <=> GDP + Orthophosphate + N6-(1,2-Dicarboxyethyl)-AMP (R01135, EC 6.3.4.4). Catalysed by adenylosuccinate synthase: SSGZ1_1780.
2. N6-(1,2-Dicarboxyethyl)-AMP => AMP. N6-(1,2-Dicarboxyethyl)-AMP <=> Fumarate + AMP (R01083, EC 4.3.2.2). Catalysed by adenylosuccinate lyase: SSGZ1_0036.
3. AMP <=> ADP. ATP + AMP <=> 2 ADP (R00127, EC 2.7.4.3). Catalysed by adenylate kinase: SSGZ1_0089.
4. ADP <=> ATP. ATP + NDP <=> ADP + Nucleoside triphosphate (R00331, EC 2.7.4.6). Catalysed by nucleoside-diphosphate kinase: SSGZ1_0820.

## Reaction sequence 6 (genes listed for only part of it)
1. AMP => IMP. Reaction R00181. No gene is listed for this step.
2. IMP => Inosine. IMP + H2O <=> Inosine + Orthophosphate (R01126, EC 3.1.3.5). Catalysed by 5'-nucleotidase: SSGZ1_1372; 2',3'-cyclic-nucleotide 2'-phosphodiesterase / 3'-nucleotidase / 5'-nucleotidase: SSGZ1_0885; 5'-nucleotidase / UDP-sugar diphosphatase: SSGZ1_1922.
3. From the substrate of step 1: AMP => Adenosine. AMP + H2O <=> Adenosine + Orthophosphate (R00183, EC 3.1.3.5). Catalysed by 5'-nucleotidase: SSGZ1_1372; 2',3'-cyclic-nucleotide 2'-phosphodiesterase / 3'-nucleotidase / 5'-nucleotidase: SSGZ1_0885; 5'-nucleotidase / UDP-sugar diphosphatase: SSGZ1_1922.
4. Adenosine => Inosine. Adenosine + H2O <=> Inosine + Ammonia (R01560, EC 3.5.4.4). Catalysed by adenosine deaminase: SSGZ1_0529.
5. Inosine <=> Hypoxanthine. Inosine + Orthophosphate <=> Hypoxanthine + alpha-D-Ribose 1-phosphate (R01863, EC 2.4.2.1). Catalysed by purine-nucleoside phosphorylase: SSGZ1_1281; purine-nucleoside phosphorylase: SSGZ1_1280.
6. Hypoxanthine => Xanthine. Reaction R01768 or R01769. No gene is listed for this step.
7. Xanthine => Urate. Reaction R02103 or R02107. No gene is listed for this step.

## Reaction sequence 7 (genes listed for only part of it)
1. GMP => Guanosine. GMP + H2O <=> Guanosine + Orthophosphate (R01227, EC 3.1.3.5). Catalysed by 5'-nucleotidase: SSGZ1_1372; 2',3'-cyclic-nucleotide 2'-phosphodiesterase / 3'-nucleotidase / 5'-nucleotidase: SSGZ1_0885; 5'-nucleotidase / UDP-sugar diphosphatase: SSGZ1_1922.
2. Guanosine <=> Guanine. Guanosine + Orthophosphate <=> Guanine + alpha-D-Ribose 1-phosphate (R02147, EC 2.4.2.1). Catalysed by purine-nucleoside phosphorylase: SSGZ1_1281; purine-nucleoside phosphorylase: SSGZ1_1280.
3. Guanine => Xanthine. Reaction R01676. No gene is listed for this step.
4. Xanthine => Urate. Reaction R02103 or R02107. No gene is listed for this step.

## Further reactions
  Adenine <=> AMP. AMP + Diphosphate <=> Adenine + 5-Phospho-alpha-D-ribose 1-diphosphate (R00190, EC 2.4.2.7). Catalysed by adenine phosphoribosyltransferase: SSGZ1_1158.
  Hypoxanthine => IMP. IMP + Diphosphate <=> Hypoxanthine + 5-Phospho-alpha-D-ribose 1-diphosphate (R01132, EC 2.4.2.8). Catalysed by hypoxanthine phosphoribosyltransferase: SSGZ1_0014.
  GMP => IMP. IMP + Ammonia + NADP+ <=> GMP + NADPH + H+ (R01134, EC 1.7.1.7). Catalysed by GMP reductase: SSGZ1_0797.
  dGTP => Deoxyguanosine. dGTP + H2O <=> Deoxyguanosine + Triphosphate (R01856, EC 3.1.5.1). Catalysed by dGTPase: SSGZ1_0324.
  dGMP => Deoxyguanosine. dGMP + H2O <=> Deoxyguanosine + Orthophosphate (R01968, EC 3.1.3.5). Catalysed by 5'-nucleotidase: SSGZ1_1372; 2',3'-cyclic-nucleotide 2'-phosphodiesterase / 3'-nucleotidase / 5'-nucleotidase: SSGZ1_0885; 5'-nucleotidase / UDP-sugar diphosphatase: SSGZ1_1922.
  Deoxyguanosine <=> Guanine. Deoxyguanosine + Orthophosphate <=> Guanine + 2-Deoxy-D-ribose 1-phosphate (R01969, EC 2.4.2.1). Catalysed by purine-nucleoside phosphorylase: SSGZ1_1281; purine-nucleoside phosphorylase: SSGZ1_1280.
  Guanine => GMP. GMP + Diphosphate <=> Guanine + 5-Phospho-alpha-D-ribose 1-diphosphate (R01229, EC 2.4.2.8). Catalysed by hypoxanthine phosphoribosyltransferase: SSGZ1_0014.
  dGMP <=> dGDP. ATP + dGMP <=> ADP + dGDP (R02090, EC 2.7.4.8). Catalysed by guanylate kinase: SSGZ1_0375.
  Uracil => UMP. UMP + Diphosphate <=> Uracil + 5-Phospho-alpha-D-ribose 1-diphosphate (R00966, EC 2.4.2.9). Catalysed by uracil phosphoribosyltransferase: SSGZ1_1384; pyrimidine operon attenuation protein / uracil phosphoribosyltransferase: SSGZ1_0773.
  UMP => Uridine. UMP + H2O <=> Uridine + Orthophosphate (R00963, EC 3.1.3.5, 3.1.3.-). Catalysed by 5'-nucleotidase: SSGZ1_1372; 2',3'-cyclic-nucleotide 2'-phosphodiesterase / 3'-nucleotidase / 5'-nucleotidase: SSGZ1_0885; 5'-nucleotidase / UDP-sugar diphosphatase: SSGZ1_1922; pyrimidine 5'-nucleotidase: SSGZ1_0732.
  Uridine => UMP. ATP + Uridine <=> ADP + UMP (R00964, EC 2.7.1.48). Catalysed by uridine kinase: SSGZ1_1463.
  Uridine => UMP. GTP + Uridine <=> GDP + UMP (R00968, EC 2.7.1.48). Catalysed by uridine kinase: SSGZ1_1463.
  Uridine <=> Uracil. Uridine + Orthophosphate <=> Uracil + alpha-D-Ribose 1-phosphate (R01876, EC 2.4.2.2, 2.4.2.3). Catalysed by pyrimidine-nucleoside phosphorylase: SSGZ1_0957; uridine phosphorylase: SSGZ1_0727.
  CMP => Cytidine. CMP + H2O <=> Cytidine + Orthophosphate (R00511, EC 3.1.3.5, 3.1.3.-). Catalysed by 5'-nucleotidase: SSGZ1_1372; 2',3'-cyclic-nucleotide 2'-phosphodiesterase / 3'-nucleotidase / 5'-nucleotidase: SSGZ1_0885; 5'-nucleotidase / UDP-sugar diphosphatase: SSGZ1_1922; pyrimidine 5'-nucleotidase: SSGZ1_0732.
  Cytidine => CMP. ATP + Cytidine <=> ADP + CMP (R00513, EC 2.7.1.48). Catalysed by uridine kinase: SSGZ1_1463.
  CMP <=> CDP. ATP + CMP <=> ADP + CDP (R00512, EC 2.7.4.25). Catalysed by CMP/dCMP kinase: SSGZ1_1125.
  Cytidine => CMP. GTP + Cytidine <=> GDP + CMP (R00517, EC 2.7.1.48). Catalysed by uridine kinase: SSGZ1_1463.
  Cytidine => Uridine. Cytidine + H2O <=> Uridine + Ammonia (R01878, EC 3.5.4.5). Catalysed by cytidine deaminase: SSGZ1_0955.
  Cytidine <=> Cytosine. Cytidine + Orthophosphate <=> Cytosine + alpha-D-Ribose 1-phosphate (R02296, EC 2.4.2.2). Catalysed by pyrimidine-nucleoside phosphorylase: SSGZ1_0957.
  dCMP => dUMP. dCMP + H2O <=> dUMP + Ammonia (R01663, EC 3.5.4.12). Catalysed by dCMP deaminase: SSGZ1_1454.
  dUMP => dUDP. ATP + dUMP <=> ADP + dUDP (R02098, EC 2.7.4.9). Catalysed by dTMP kinase: SSGZ1_0651.
  dUMP => Deoxyuridine. dUMP + H2O <=> Deoxyuridine + Orthophosphate (R02102, EC 3.1.3.5, 3.1.3.-). Catalysed by 5'-nucleotidase: SSGZ1_1372; 2',3'-cyclic-nucleotide 2'-phosphodiesterase / 3'-nucleotidase / 5'-nucleotidase: SSGZ1_0885; 5'-nucleotidase / UDP-sugar diphosphatase: SSGZ1_1922; pyrimidine 5'-nucleotidase: SSGZ1_0732.
  Deoxyuridine => dUMP. ATP + Deoxyuridine <=> ADP + dUMP (R02099, EC 2.7.1.21). Catalysed by thymidine kinase: SSGZ1_0826.
  dCMP => Deoxycytidine. dCMP + H2O <=> Deoxycytidine + Orthophosphate (R01664, EC 3.1.3.5, 3.1.3.-). Catalysed by 5'-nucleotidase: SSGZ1_1372; 2',3'-cyclic-nucleotide 2'-phosphodiesterase / 3'-nucleotidase / 5'-nucleotidase: SSGZ1_0885; 5'-nucleotidase / UDP-sugar diphosphatase: SSGZ1_1922; pyrimidine 5'-nucleotidase: SSGZ1_0732.
  dCMP <=> dCDP. ATP + dCMP <=> ADP + dCDP (R01665, EC 2.7.4.25). Catalysed by CMP/dCMP kinase: SSGZ1_1125.
  Deoxycytidine => Deoxyuridine. Deoxycytidine + H2O <=> Deoxyuridine + Ammonia (R02485, EC 3.5.4.5). Catalysed by cytidine deaminase: SSGZ1_0955.
  dTMP => Thymidine. dTMP + H2O <=> Thymidine + Orthophosphate (R01569, EC 3.1.3.5, 3.1.3.-). Catalysed by 5'-nucleotidase: SSGZ1_1372; 2',3'-cyclic-nucleotide 2'-phosphodiesterase / 3'-nucleotidase / 5'-nucleotidase: SSGZ1_0885; 5'-nucleotidase / UDP-sugar diphosphatase: SSGZ1_1922; pyrimidine 5'-nucleotidase: SSGZ1_0732.
  Thymidine => dTMP. ATP + Thymidine <=> ADP + dTMP (R01567, EC 2.7.1.21). Catalysed by thymidine kinase: SSGZ1_0826.
  Thymidine <=> Thymine. Thymidine + Orthophosphate <=> Thymine + 2-Deoxy-D-ribose 1-phosphate (R01570, EC 2.4.2.2). Catalysed by pyrimidine-nucleoside phosphorylase: SSGZ1_0957.
  dTTP => dTMP. dTTP + H2O <=> dTMP + Diphosphate (R11323, EC 3.6.1.-). Catalysed by nucleoside triphosphate pyrophosphatase: SSGZ1_0884.
  Adenosine <=> Adenine. Adenosine + Orthophosphate <=> Adenine + alpha-D-Ribose 1-phosphate (R01561, EC 2.4.2.1). Catalysed by purine-nucleoside phosphorylase: SSGZ1_1281; purine-nucleoside phosphorylase: SSGZ1_1280.
  Xanthine => Xanthosine 5'-phosphate. Xanthosine 5'-phosphate + Diphosphate <=> Xanthine + 5-Phospho-alpha-D-ribose 1-diphosphate (R02142, EC 2.4.2.8). Catalysed by hypoxanthine phosphoribosyltransferase: SSGZ1_0014.
  Xanthosine 5'-phosphate => Xanthosine. Xanthosine 5'-phosphate + H2O <=> Xanthosine + Orthophosphate (R02719, EC 3.1.3.5). Catalysed by 5'-nucleotidase: SSGZ1_1372; 2',3'-cyclic-nucleotide 2'-phosphodiesterase / 3'-nucleotidase / 5'-nucleotidase: SSGZ1_0885; 5'-nucleotidase / UDP-sugar diphosphatase: SSGZ1_1922.
  Xanthosine <=> Xanthine. Xanthosine + Orthophosphate <=> Xanthine + alpha-D-Ribose 1-phosphate (R02297, EC 2.4.2.1). Catalysed by purine-nucleoside phosphorylase: SSGZ1_1281; purine-nucleoside phosphorylase: SSGZ1_1280.
  ATP => dATP. ATP + Formate <=> dATP + CO2 + H2O (R11634, EC 1.1.98.6). Catalysed by ribonucleoside-triphosphate reductase (formate): SSGZ1_1924.
  GTP => dGTP. GTP + Formate <=> dGTP + CO2 + H2O (R11633, EC 1.1.98.6). Catalysed by ribonucleoside-triphosphate reductase (formate): SSGZ1_1924.
  UTP => UMP. UTP + H2O <=> UMP + Diphosphate (R00662, EC 3.6.1.-). Catalysed by nucleoside triphosphate pyrophosphatase: SSGZ1_0884.
  UTP => dUTP. UTP + Formate <=> dUTP + CO2 + H2O (R11635, EC 1.1.98.6). Catalysed by ribonucleoside-triphosphate reductase (formate): SSGZ1_1924.
  CTP => CMP. CTP + H2O <=> CMP + Diphosphate (R00515, EC 3.6.1.-). Catalysed by nucleoside triphosphate pyrophosphatase: SSGZ1_0884.
  CTP => dCTP. CTP + Formate <=> dCTP + CO2 + H2O (R11636, EC 1.1.98.6). Catalysed by ribonucleoside-triphosphate reductase (formate): SSGZ1_1924.
  XTP => Xanthosine 5'-phosphate. XTP + H2O <=> Xanthosine 5'-phosphate + Diphosphate (R02720, EC 3.6.1.66). Catalysed by XTP/dITP diphosphohydrolase: SSGZ1_1536.
  dIDP <=> dITP. ATP + dIDP <=> ADP + dITP (R03530, EC 2.7.4.6). Catalysed by nucleoside-diphosphate kinase: SSGZ1_0820.
  dITP => 2'-Deoxyinosine 5'-phosphate. dITP + H2O <=> 2'-Deoxyinosine 5'-phosphate + Diphosphate (R03531, EC 3.6.1.66). Catalysed by XTP/dITP diphosphohydrolase: SSGZ1_1536.
  2'-Deoxyinosine 5'-phosphate => Deoxyinosine. 2'-Deoxyinosine 5'-phosphate + H2O <=> Deoxyinosine + Orthophosphate (R12958, EC 3.1.3.5). Catalysed by 5'-nucleotidase: SSGZ1_1372; 2',3'-cyclic-nucleotide 2'-phosphodiesterase / 3'-nucleotidase / 5'-nucleotidase: SSGZ1_0885; 5'-nucleotidase / UDP-sugar diphosphatase: SSGZ1_1922.
  Deoxyinosine <=> Hypoxanthine. Deoxyinosine + Orthophosphate <=> Hypoxanthine + 2-Deoxy-D-ribose 1-phosphate (R02748, EC 2.4.2.1). Catalysed by purine-nucleoside phosphorylase: SSGZ1_1281; purine-nucleoside phosphorylase: SSGZ1_1280.
  IDP <=> ITP. ATP + IDP <=> ADP + ITP (R00722, EC 2.7.4.6). Catalysed by nucleoside-diphosphate kinase: SSGZ1_0820.
  dAMP <=> dADP. ATP + dAMP <=> ADP + dADP (R01547, EC 2.7.4.3). Catalysed by adenylate kinase: SSGZ1_0089.
  dAMP => Deoxyadenosine. dAMP + H2O <=> Deoxyadenosine + Orthophosphate (R02088, EC 3.1.3.5). Catalysed by 5'-nucleotidase: SSGZ1_1372; 2',3'-cyclic-nucleotide 2'-phosphodiesterase / 3'-nucleotidase / 5'-nucleotidase: SSGZ1_0885; 5'-nucleotidase / UDP-sugar diphosphatase: SSGZ1_1922.
  Deoxyadenosine => Deoxyinosine. Deoxyadenosine + H2O <=> Deoxyinosine + Ammonia (R02556, EC 3.5.4.4). Catalysed by adenosine deaminase: SSGZ1_0529.
  Deoxyadenosine <=> Adenine. Deoxyadenosine + Orthophosphate <=> Adenine + 2-Deoxy-D-ribose 1-phosphate (R02557, EC 2.4.2.1). Catalysed by purine-nucleoside phosphorylase: SSGZ1_1281; purine-nucleoside phosphorylase: SSGZ1_1280.

Name of this pathway: Nucleotide metabolism - Streptococcus suis GZ1 (serotype 2)
KEGG pathway ssw01232
Class: Pathway map

## Modules complete in this genome
  Adenine ribonucleotide biosynthesis, IMP => ADP,ATP (M00049)
  Guanine ribonucleotide biosynthesis, IMP => GDP,GTP (M00050)
  Pyrimidine ribonucleotide biosynthesis, UMP => UDP/UTP,CDP/CTP (M00052)
  Deoxyribonucleotide biosynthesis, ADP/GDP/CDP/UDP => dATP/dGTP/dCTP/dUTP (M00053)
  Pyrimidine deoxyribonucleotide biosynthesis, UDP => dTTP (M00938)
